Organism: Homo sapiens
Category: Metabolic

## Description
A triglyceride (TG, triacylglycerol, TAG, or triacylglyceride) is an ester derived from glycerol and three fatty acids. Triglycerides are the main constituents of body fat in humans and other animals, as well as vegetable fat. They are also present in the blood to enable the bidirectional transference of adipose fat and blood glucose from the liver, and are a major component of human skin oils. (Wikipedia) De novo biosynthesis of triglycerides is also known as the phosphatidic acid pathway, and it is mainly associated with the liver and adipose tissue. All membrane-localized enzymes are coloured dark green in the image. First, dihydroxyacetone phosphate (or glycerone phosphate) from glycolysis is used by the cytosolic enzyme glycerol-3-phosphate dehydrogenase [NAD(+)] to synthesize sn-glycerol 3-phosphate. Second, the mitochondrial outer membrane enzyme glycerol-3-phosphate acyltransferase esterifies an acyl-group to the sn-1 position of sn-glycerol 3-phosphate to form 1-acyl-sn-glycerol 3-phosphate (lysophosphatidic acid or LPA). The next three steps are localized to the endoplasmic reticulum membrane. The enzyme 1-acyl-sn-glycerol-3-phosphate acyltransferase converts LPA into phosphatidic acid (1,2-diacyl-sn-glycerol 3-phosphate) by esterifying an acyl-group to the sn-2 position of the glycerol backbone. Next, magnesium-dependent phosphatidate phosphatase catalyzes the conversion of phosphatidic acid into diacylglycerol. Last, the enzyme diacylglycerol O-acyltransferase synthesizes triacylglycerol from diacylglycerol and a fatty acyl-CoA.

## Proteins
Glycerol-3-phosphate acyltransferase 1, mitochondrial (GPAM, Q9HCL2); Glycerol-3-phosphate dehydrogenase [NAD(+)], cytoplasmic (GPD1, P21695); 1-acyl-sn-glycerol-3-phosphate acyltransferase alpha (AGPAT1, Q99943); Diacylglycerol O-acyltransferase 1 (DGAT1, O75907); Phosphatidate phosphatase LPIN1 (LPIN1, Q14693)

## Metabolites
Adrenoyl-CoA; Coenzyme A; DG(22:4(7Z,10Z,13Z,16Z)/14:1(9Z)/0:0); Dihydroxyacetone phosphate; Docosahexaenoyl-CoA; Glycerol 3-phosphate; Hydrogen Ion; LPA(22:4(7Z,10Z,13Z,16Z)/0:0); Myristoleoyl-CoA; NAD; NADH; PA(22:4(7Z,10Z,13Z,16Z)/14:1(9Z)); Phosphate; TG(22:4(7Z,10Z,13Z,16Z)/14:1(9Z)/22:6(4Z,7Z,10Z,13Z,16Z,19Z)); Water

## Reactions
1. NADH + Dihydroxyacetone phosphate + Hydrogen Ion => NAD + Glycerol 3-phosphate; catalysed by Glycerol-3-phosphate dehydrogenase [NAD(+)], cytoplasmic (GPD1)
2. Glycerol 3-phosphate + Adrenoyl-CoA => Coenzyme A + LPA(22:4(7Z,10Z,13Z,16Z)/0:0); catalysed by Glycerol-3-phosphate acyltransferase 1, mitochondrial (GPAM)
3. LPA(22:4(7Z,10Z,13Z,16Z)/0:0) + Myristoleoyl-CoA => Coenzyme A + PA(22:4(7Z,10Z,13Z,16Z)/14:1(9Z)); catalysed by 1-acyl-sn-glycerol-3-phosphate acyltransferase alpha (AGPAT1)
4. Water + PA(22:4(7Z,10Z,13Z,16Z)/14:1(9Z)) => DG(22:4(7Z,10Z,13Z,16Z)/14:1(9Z)/0:0) + Phosphate; catalysed by Phosphatidate phosphatase LPIN1 (LPIN1)
5. Docosahexaenoyl-CoA + DG(22:4(7Z,10Z,13Z,16Z)/14:1(9Z)/0:0) => Coenzyme A + TG(22:4(7Z,10Z,13Z,16Z)/14:1(9Z)/22:6(4Z,7Z,10Z,13Z,16Z,19Z)); catalysed by Diacylglycerol O-acyltransferase 1 (DGAT1)

## Linked pathways
Glycolysis via Dihydroxyacetone phosphate

## References
PMID 18238778, PMID 21873652, PMID 16214399, PMID 8944226, PMID 24549054, PMID 7772607, PMID 14702039, PMID 17974005

Pathway: De Novo Triacylglycerol Biosynthesis TG(22:4(7Z,10Z,13Z,16Z)/14:1(9Z)/22:6(4Z,7Z,10Z,13Z,16Z,19Z)) (SMP0025282, PW026157)